Starch and sucrose metabolism in Streptococcus pyogenes MGAS10394
Subsystem of 286636.3 (emmamglass/PATHGENN), a genome-scale metabolic model of Streptococcus pyogenes MGAS10394. It holds 12 reactions and 13 genes.
The model file names no subsystems; reactions are grouped by the subsystem or pathway that their identifiers have in BiGG, VMH, KEGG or MetaCyc, so a group may be only a fragment of its pathway.
Gene identifiers with a prefix, such as spa:M6_Spy1030, appear to be sequence matches in KEGG and can belong to other species.

reaction | equation | compartment | EC | gene rule | PMID
1,4-alpha-D-Glucan:orthophosphate alpha-D-glucosyltransferase | Glucose-1-phosphate + Amylose <=> Starch + Phosphate | cytosol | 2.4.1.1 | spa:M6_Spy1030 or spa:M6_Spy1029 or axl:AXY_17360 | -
R06088 | Sucrose + H2O <=> FRUCTOSE + ALPHA-D-GLUCOSE | cytosol | 3.2.1.20, 3.2.1.26, 3.2.1.48 | spa:M6_Spy1532 | -
Alpha,Alpha-Trehalose-6-Phosphate Phosphoglucohydrolase | Trehalose 6-phosphate + H2O <=> ALPHA-D-GLUCOSE + 6-O-phosphonato-alpha-D-glucopyranose | cytosol | 3.2.1.122 | spa:M6_Spy1782 | -
Isomaltose 6-alpha-D-glucanohydrolase | Brachiose + H2O <=> beta-D-Glucose + ALPHA-D-GLUCOSE | cytosol | 3.2.1.10 | tur:AT726_07565 | -
Cellobiose Glucohydrolase | CELB + H2O <=> 2 beta-D-Glucose | cytosol | 3.2.1.21 | noa:BKM31_32915 or spa:M6_Spy1331 | -
Hexokinase | ATP + FRUCTOSE <=> ADP + H+ + 6-O-phosphonato-beta-D-fructofuranose | cytosol | 2.7.1.1, 2.7.1.4 | spa:M6_Spy1529 | -
beta-D-Glucose 1-phosphate 1,6-phosphomutase | beta-D-Glucose 1-phosphate <=> beta-D-Glucose 6-phosphate | cytosol | 5.4.2.6 | spat:A0O21_02840 | -
R06212 | Sucrose + Protein N-pros-phosphohistidine <=> 6-Phosphosucrose + Protein histidine | cytosol | 2.7.1.69 | spa:M6_Spy1531 | -
Beta-Fructofuranosidase | 6-Phosphosucrose + H2O <=> D-Fructose + D-glucose-6-phosphate | cytosol | 3.2.1.26 | spa:M6_Spy1532 | -
rxn11965 | TRHL + Protein N-pros-phosphohistidine <=> Trehalose 6-phosphate + Protein histidine | cytosol | 2.7.1.69 | spa:M6_Spy1783 | -
Protein-N(pai)-phosphohistidine:sugar N(pai)-phosphotransferase | Maltose + Protein N-pros-phosphohistidine <=> maltose-6-phosphate + Protein histidine | cytosol | 2.7.1.69 | spa:M6_Spy1698 | -
D-Glucoside glucohydrolase | D-Glucoside + H2O <=> ROH + D-Glucose | cytosol | 3.2.1.21 | noa:BKM31_32915 or spa:M6_Spy1331 | -